Pathway: Biosynthesis of nucleotide sugars - Mycobacterium avium subsp. paratuberculosis E93
KEGG pathway mavu01250
Organism: Mycobacterium avium subsp. paratuberculosis E93 (Prokaryotes > Bacteria > Actinomycetota > Mycobacterium)
Genes are placed on KEGG's reference pathway by orthology. The organism may not use every step.
Class: Pathway map

UDP-MurNAc biosynthesis, Fru-6P => UDP-MurNAc (module M00995, complete in this genome)
1. D-Fructose 6-phosphate => D-Glucosamine 6-phosphate. L-Glutamine + D-Fructose 6-phosphate <=> L-Glutamate + D-Glucosamine 6-phosphate (R00768, EC 2.6.1.16). Catalysed by glutamine---fructose-6-phosphate transaminase (isomerizing): RE97_21800.
2. D-Glucosamine 6-phosphate => alpha-D-Glucosamine 1-phosphate. alpha-D-Glucosamine 1-phosphate <=> D-Glucosamine 6-phosphate (R02060, EC 5.4.2.10). Catalysed by phosphoglucosamine mutase: RE97_21770.
3. alpha-D-Glucosamine 1-phosphate => N-Acetyl-alpha-D-glucosamine 1-phosphate. Acetyl-CoA + alpha-D-Glucosamine 1-phosphate <=> CoA + N-Acetyl-alpha-D-glucosamine 1-phosphate (R05332, EC 2.3.1.157). Catalysed by bifunctional UDP-N-acetylglucosamine pyrophosphorylase / glucosamine-1-phosphate N-acetyltransferase: glmU (RE97_14295).
4. N-Acetyl-alpha-D-glucosamine 1-phosphate => UDP-N-acetyl-alpha-D-glucosamine. UTP + N-Acetyl-alpha-D-glucosamine 1-phosphate <=> Diphosphate + UDP-N-acetyl-alpha-D-glucosamine (R00416, EC 2.7.7.23). Catalysed by bifunctional UDP-N-acetylglucosamine pyrophosphorylase / glucosamine-1-phosphate N-acetyltransferase: glmU.
5. UDP-N-acetyl-alpha-D-glucosamine => UDP-N-acetyl-3-(1-carboxyvinyl)-D-glucosamine. Phosphoenolpyruvate + UDP-N-acetyl-alpha-D-glucosamine <=> UDP-N-acetyl-3-(1-carboxyvinyl)-D-glucosamine + Orthophosphate (R00660, EC 2.5.1.7). Catalysed by UDP-N-acetylglucosamine 1-carboxyvinyltransferase: RE97_06800.
6. UDP-N-acetyl-3-(1-carboxyvinyl)-D-glucosamine => UDP-N-acetylmuramate. UDP-N-acetylmuramate + NAD+ <=> UDP-N-acetyl-3-(1-carboxyvinyl)-D-glucosamine + NADH + H+ (R03191, EC 1.3.1.98). Catalysed by UDP-N-acetylmuramate dehydrogenase: murB (RE97_20375). Alternatively: UDP-N-acetylmuramate + NADP+ <=> UDP-N-acetyl-3-(1-carboxyvinyl)-D-glucosamine + NADPH + H+ (R03192, EC 1.3.1.98). Catalysed by UDP-N-acetylmuramate dehydrogenase: murB.

UDP-Glc biosynthesis, Glc => UDP-Glc (module M00549, complete in this genome)
1. alpha-D-Glucose => alpha-D-Glucose 6-phosphate. ATP + alpha-D-Glucose <=> ADP + alpha-D-Glucose 6-phosphate (R01786, EC 2.7.1.2). Catalysed by glucokinase: RE97_21150. Alternatively: Polyphosphate + alpha-D-Glucose <=> Polyphosphate + alpha-D-Glucose 6-phosphate (R02189, EC 2.7.1.63). Catalysed by polyphosphate glucokinase: RE97_04880.
2. alpha-D-Glucose 6-phosphate => D-Glucose 1-phosphate. D-Glucose 1-phosphate <=> alpha-D-Glucose 6-phosphate (R00959, EC 5.4.2.2). Catalysed by phosphoglucomutase: RE97_03145.
3. D-Glucose 1-phosphate => UDP-glucose. UTP + D-Glucose 1-phosphate <=> Diphosphate + UDP-glucose (R00289, EC 2.7.7.9). Catalysed by UTP--glucose-1-phosphate uridylyltransferase: RE97_14600.

dTDP-L-Rha biosynthesis, Glc-1P => dTDP-L-Rha (module M00793, complete in this genome)
1. D-Glucose 1-phosphate => dTDP-glucose. dTTP + D-Glucose 1-phosphate <=> Diphosphate + dTDP-glucose (R02328, EC 2.7.7.24). Catalysed by glucose-1-phosphate thymidylyltransferase: RE97_19630.
2. dTDP-glucose => dTDP-4-oxo-6-deoxy-D-glucose. dTDP-glucose <=> dTDP-4-oxo-6-deoxy-D-glucose + H2O (R06513, EC 4.2.1.46). Catalysed by dTDP-glucose 4,6-dehydratase: RE97_02615, RE97_21665.
3. dTDP-4-oxo-6-deoxy-D-glucose <=> dTDP-4-dehydro-beta-L-rhamnose (R06514, EC 5.1.3.13). Catalysed by dTDP-4-dehydrorhamnose 3,5-epimerase: RE97_14395, RE97_21660.
4. dTDP-4-dehydro-beta-L-rhamnose => dTDP-L-rhamnose. dTDP-L-rhamnose + NADP+ <=> dTDP-4-dehydro-beta-L-rhamnose + NADPH + H+ (R02777, EC 1.1.1.133). Catalysed by dTDP-4-dehydrorhamnose reductase: RE97_01930.

GDP-Man biosynthesis, Fru-6P => GDP-Man (module M01000, complete in this genome)
1. D-Fructose 6-phosphate <=> D-Mannose 6-phosphate. D-Mannose 6-phosphate <=> D-Fructose 6-phosphate (R00772, EC 5.3.1.8). Catalysed by mannose-6-phosphate isomerase: RE97_01990.
2. D-Mannose 6-phosphate <=> D-Mannose 1-phosphate (R01818, EC 5.4.2.8). Catalysed by phosphomannomutase: RE97_01675, manB (RE97_01980).
3. D-Mannose 1-phosphate => GDP-mannose. GTP + D-Mannose 1-phosphate <=> Diphosphate + GDP-mannose (R00885, EC 2.7.7.13). Catalysed by mannose-1-phosphate guanylyltransferase: RE97_01940.

UDP-Gal biosynthesis, Gal => UDP-Gal (module M00554, complete in this genome)
1. alpha-D-Galactose => alpha-D-Galactose 1-phosphate. ATP + alpha-D-Galactose <=> ADP + alpha-D-Galactose 1-phosphate (R01092, EC 2.7.1.6). Catalysed by galactokinase: RE97_20875.
2. alpha-D-Galactose 1-phosphate => UDP-alpha-D-galactose. UDP-glucose + alpha-D-Galactose 1-phosphate <=> D-Glucose 1-phosphate + UDP-alpha-D-galactose (R00955, EC 2.7.7.12). Catalysed by UDPglucose--hexose-1-phosphate uridylyltransferase: RE97_20870.

GDP-L-Fuc biosynthesis, GDP-Man => GDP-L-Fuc (module M01016, complete in this genome)
1. GDP-mannose => GDP-4-dehydro-6-deoxy-D-mannose. GDP-mannose <=> GDP-4-dehydro-6-deoxy-D-mannose + H2O (R00888, EC 4.2.1.47). Catalysed by GDPmannose 4,6-dehydratase: RE97_13035.
2. GDP-4-dehydro-6-deoxy-D-mannose => GDP-L-fucose. GDP-L-fucose + NADP+ <=> GDP-4-dehydro-6-deoxy-D-mannose + NADPH + H+ (R05692, EC 1.1.1.271). Catalysed by GDP-L-fucose synthase: RE97_13030.

UDP-GlcA/GalA biosynthesis, UDP-Glc => UDP-GlcA => UDP-GalA (module M00999, complete in this genome)
1. UDP-glucose => UDP-glucuronate. UDP-glucose + H2O + 2 NAD+ <=> UDP-glucuronate + 2 NADH + 2 H+ (R00286, EC 1.1.1.22). Catalysed by UDPglucose 6-dehydrogenase: RE97_02575, RE97_19615.
2. UDP-glucuronate <=> UDP-D-galacturonate (R01385, EC 5.1.3.6). Catalysed by UDP-glucuronate 4-epimerase: RE97_10865, RE97_15530.

UDP-Galf biosynthesis, UDP-Glc => UDP-Galf (module M01004, complete in this genome)
1. UDP-glucose <=> UDP-alpha-D-galactose (R00291, EC 5.1.3.2). Catalysed by UDP-glucose 4-epimerase: RE97_04105, RE97_17090, RE97_20465.
2. UDP-alpha-D-galactose <=> UDP-alpha-D-galactofuranose (R00505, EC 5.4.99.9). Catalysed by UDP-galactopyranose mutase: RE97_18235.

GDP-DDmanHep biosynthesis, sedoheptulose-7P => GDP-DDmanHep (module M01028, partly present)
1. Sedoheptulose 7-phosphate <=> D-glycero-alpha-D-manno-Heptose 7-phosphate (R09769, EC 5.3.1.28). Catalysed by D-sedoheptulose 7-phosphate isomerase: RE97_02595, RE97_14540.
2. D-glycero-alpha-D-manno-Heptose 7-phosphate => D-glycero-alpha-D-manno-Heptose 1,7-bisphosphate. D-glycero-alpha-D-manno-Heptose 7-phosphate + ATP <=> D-glycero-alpha-D-manno-Heptose 1,7-bisphosphate + ADP (R09770, EC 2.7.1.168). Catalysed by D-glycero-alpha-D-manno-heptose-7-phosphate kinase: RE97_14545.
3. D-glycero-alpha-D-manno-Heptose 1,7-bisphosphate => D-glycero-alpha-D-manno-Heptose 1-phosphate. D-glycero-alpha-D-manno-Heptose 1,7-bisphosphate + H2O <=> D-glycero-alpha-D-manno-Heptose 1-phosphate + Orthophosphate (R09771, EC 3.1.3.83). Catalysed by D-glycero-D-manno-heptose 1,7-bisphosphate phosphatase: RE97_14535.
4. D-glycero-alpha-D-manno-Heptose 1-phosphate => GDP-D-glycero-alpha-D-manno-heptose. Reaction R09772. No gene is listed for this step.

Further reactions
* Sedoheptulose 7-phosphate <=> D-glycero-beta-D-manno-Heptose 7-phosphate (R05645, EC 5.3.1.28). Catalysed by D-sedoheptulose 7-phosphate isomerase: RE97_02595, RE97_14540.
* D-glycero-beta-D-manno-Heptose 1,7-bisphosphate => D-glycero-beta-D-manno-Heptose 1-phosphate. D-glycero-beta-D-manno-Heptose 1,7-bisphosphate + H2O <=> D-glycero-beta-D-manno-Heptose 1-phosphate + Orthophosphate (R05647, EC 3.1.3.82). Catalysed by D-glycero-D-manno-heptose 1,7-bisphosphate phosphatase: RE97_14535.
* D-Glucose 1-phosphate => ADP-glucose. ATP + D-Glucose 1-phosphate <=> Diphosphate + ADP-glucose (R00948, EC 2.7.7.27). Catalysed by glucose-1-phosphate adenylyltransferase: RE97_06210.
* alpha-D-Glucose 6-phosphate <=> D-Fructose 6-phosphate (R13199, EC 5.3.1.9). Catalysed by glucose-6-phosphate isomerase: RE97_14765.
* UDP-L-arabinose <=> UDP-L-arabinofuranose (R09009, EC 5.4.99.9). Catalysed by UDP-galactopyranose mutase: RE97_18235.
* D-Fructose => D-Fructose 6-phosphate. ATP + D-Fructose <=> ADP + D-Fructose 6-phosphate (R00760, EC 2.7.1.4). Catalysed by fructokinase: RE97_14840.

Modules complete in this genome
* UDP-Glc biosynthesis, Glc => UDP-Glc (M00549)
* UDP-Gal biosynthesis, Gal => UDP-Gal (M00554)
* dTDP-L-Rha biosynthesis, Glc-1P => dTDP-L-Rha (M00793)
* UDP-GlcNAc biosynthesis, prokaryotes, Fru-6P => UDP-GlcNAc (M00909)
* UDP-MurNAc biosynthesis, Fru-6P => UDP-MurNAc (M00995)
* GDP-L-Fuc biosynthesis, GDP-Man => GDP-L-Fuc (M01016)
* UDP-GlcA/GalA biosynthesis, UDP-Glc => UDP-GlcA => UDP-GalA (M00999)
* UDP-Galf biosynthesis, UDP-Glc => UDP-Galf (M01004)
* GDP-Man biosynthesis, Fru-6P => GDP-Man (M01000)
